Path2Models BMID000000141845: Phenylalanine, tyrosine and tryptophan biosynthesis
Organism: Chloracidobacterium thermophilum (strain B)
28 reactions and 42 genes.
The model assigns no subsystems; reactions are grouped by the KEGG pathway of their KEGG reaction, so a group may be only a fragment of its pathway. Arrows are two-way because the pipeline did not curate directions.

1. L-serine hydro-lyase [adding 1-C-(indol-3-yl)glycerol 3-phosphate; L-tryptophan and glyceraldehyde-3-phosphate-forming] (MNXR5139_i), EC 4.2.1.20
   H2O + D-glyceraldehyde 3-phosphate + L-tryptophan zwitterion <-> L-serine + (1S,2R)-1-C-(indol-3-yl)glycerol 3-phosphate(2-)  (intracellular)
   Genes: Cabther_B0025 or Cabther_B0325 or MetaCyc_GHDQ_2598_MONOMER

2. (1S,2R)-1-C-(indol-3-yl)glycerol 3-phosphate D-glyceraldehyde-3-phosphate-lyase (MNXR5141_i), EC 4.1.2.8, 4.2.1.20
   indole + D-glyceraldehyde 3-phosphate <-> (1S,2R)-1-C-(indol-3-yl)glycerol 3-phosphate(2-)  (intracellular)
   Genes: Cabther_B0025 or MetaCyc_GHDQ_2298_MONOMER or MetaCyc_GHDQ_2598_MONOMER

3. 1-(2-Carboxyphenylamino)-1-deoxy-D-ribulose-5-phosphate carboxy-lyase(cyclizing) (MNXR3091_i), EC 4.1.1.48
   H(+) + 1-(2-carboxylatophenylamino)-1-deoxy-D-ribulose 5-phosphate(3-) <-> CO(2) + H2O + (1S,2R)-1-C-(indol-3-yl)glycerol 3-phosphate(2-)  (intracellular)
   Genes: Cabther_A0901 or MetaCyc_GHDQ_901_MONOMER

4. prephenate hydro-lyase (decarboxylating; phenylpyruvate-forming) (MNXR4404_i), EC 1.3.1.12, 4.2.1.51, 4.2.1.91
   H(+) + prephenate <-> CO(2) + H2O + keto-phenylpyruvate  (intracellular)
   Genes: Cabther_A2148 or MetaCyc_GHDQ_2148_MONOMER

5. L-arogenate hydro-lyase (decarboxylating; L-phenylalanine-forming) (MNXR8552_i), EC 4.2.1.51, 4.2.1.91
   H(+) + L-arogenate(1-) <-> CO(2) + H2O + L-phenylalanine  (intracellular)
   Genes: Cabther_A2148

6. L-Phenylalanine:2-oxoglutarate aminotransferase (MNXR32168_i), EC 2.6.1.1, 2.6.1.24, 2.6.1.42, 2.6.1.5, 2.6.1.57, 2.6.1.58, 2.6.1.60, 2.6.1.7, 2.6.1.9
   2-oxoglutarate + L-phenylalanine <-> keto-phenylpyruvate + L-glutamate  (intracellular)
   Genes: Cabther_A0631 or Cabther_A2136 or Cabther_A2164 or MetaCyc_GHDQ_785_MONOMER or MetaCyc_GHDQ_2136_MONOMER

7. L-tyrosine:2-oxoglutarate aminotransferase (MNXR32524_i), EC 2.6.1.1, 2.6.1.5, 2.6.1.57, 2.6.1.9
   2-oxoglutarate + L-tyrosine zwitterion <-> 3-(4-hydroxyphenyl)pyruvate + L-glutamate  (intracellular)
   Genes: Cabther_A2136 or Cabther_A2164 or Cabther_A0631

8. L-Tyrosine:oxygen oxidoreductase (deaminating) (MNXR14134_i), EC 1.4.3.2
   H(+) + H2O + dioxygen + L-tyrosine zwitterion <-> H(+) + NH4(+) + 3-(4-hydroxyphenyl)pyruvate + hydrogen peroxide  (intracellular)
   Genes: Cabther_A0631 or Cabther_A2136 or Cabther_A2164

9. L-tyrosine:pyruvate aminotransferase (MNXR18726_i), EC 2.6.1.58
   pyruvate + L-tyrosine zwitterion <-> 3-(4-hydroxyphenyl)pyruvate + L-alanine zwitterion  (intracellular)
   Genes: Cabther_A0631 or Cabther_A2136 or Cabther_A2164

10. L-phenylalanine:pyruvate aminotransferase (MNXR8072_i), EC 2.6.1.58
   pyruvate + L-phenylalanine <-> keto-phenylpyruvate + L-alanine zwitterion  (intracellular)
   Genes: Cabther_A0631 or Cabther_A2136 or Cabther_A2164

11. L-phenylalanine:NAD+ oxidoreductase (deaminating) (MNXR7121_i), EC 1.4.1.20, 1.4.1.9
   H2O + NAD(+) + L-phenylalanine <-> H(+) + NADH(2-) + NH4(+) + keto-phenylpyruvate  (intracellular)
   Genes: Cabther_A0631 or Cabther_A2136 or Cabther_A2164

12. shikimate:NAD+ 3-oxidoreductase (MNXR56274_i), EC 1.1.1.-, 1.1.1.25, 1.1.1.282
   H(+) + NADH(2-) + 3-Dehydroshikimate <-> shikimate + NAD(+)  (intracellular)
   Genes: Cabther_A2071

13. ATP:shikimate 3-phosphotransferase (MNXR4842_i), EC 2.7.1.71
   H(+) + 3-phosphoshikimate + ADP <-> ATP + shikimate  (intracellular)
   Genes: Cabther_A0357 or MetaCyc_GHDQ_357_MONOMER

14. Shikimate:NADP+ 3-oxidoreductase (MNXR55917_i), EC 1.1.1.25, 1.1.1.282
   H(+) + NADPH + 3-Dehydroshikimate <-> NADP(+) + shikimate  (intracellular)
   Genes: Cabther_A2071 or MetaCyc_GHDQ_2071_MONOMER

15. Shikimate:pyrroloquinoline-quinone 3-oxidoreductase (MNXR59365_i), EC 1.1.5.8, 1.1.99.25
   3-Dehydroshikimate + pyrroloquinoline quinol(3-) <-> pyrroloquinoline quinone + shikimate  (intracellular)
   Genes: Cabther_A2071

16. chorismate pyruvate-lyase (amino-accepting; anthranilate-forming) (MNXR729_i), EC 4.1.3.27
   H(+) + anthranilate + H2O + pyruvate <-> NH4(+) + chorismate(2-)  (intracellular)
   Genes: Cabther_B0177 or Cabther_B0178

17. 5-O-(1-Carboxyvinyl)-3-phosphoshikimate phosphate-lyase (chorismate-forming) (MNXR1160_i), EC 4.2.3.5
   chorismate(2-) + phosphate <-> 5-O-(1-carboxylatovinyl)-3-phosphonatoshikimate  (intracellular)
   Genes: Cabther_A0291 or MetaCyc_GHDQ_291_MONOMER

18. Phosphoenolpyruvate:3-phosphoshikimate 5-O-(1-carboxyvinyl)-transferase (MNXR4464_i), EC 2.5.1.19
   3-phosphoshikimate + phosphoenolpyruvate <-> 5-O-(1-carboxylatovinyl)-3-phosphonatoshikimate + phosphate  (intracellular)
   Genes: Cabther_A0985 or MetaCyc_GHDQ_985_MONOMER

19. Chorismate pyruvate-lyase (amino-accepting) (MNXR32743_i), EC 4.1.3.27
   H(+) + anthranilate + pyruvate + L-glutamate <-> chorismate(2-) + L-glutamine zwitterion  (intracellular)
   Genes: Cabther_B0177 or Cabther_B0178 or MetaCyc_GHDQ_2451_MONOMER or MetaCyc_GHDQ_1020_MONOMER

20. Chorismate pyruvatemutase (MNXR1159_i), EC 5.4.99.5
   chorismate(2-) <-> prephenate  (intracellular)
   Genes: Cabther_A0412 or MetaCyc_GHDQ_412_MONOMER

21. L-Phenylalanine:oxygen oxidoreductase (deaminating) (MNXR10200_i), EC 1.4.3.2
   H2O + dioxygen + L-phenylalanine <-> NH4(+) + keto-phenylpyruvate + hydrogen peroxide  (intracellular)
   Genes: Cabther_A0631 or Cabther_A2136 or Cabther_A2164

22. L-Phenylalanine,tetrahydrobiopterin:oxygen oxidoreductase (4-hydroxylating) (MNXR4243_i), EC 1.14.16.1
   5,6,7,8-tetrahydrobiopterin + dioxygen + L-phenylalanine <-> H2O + D-erythro-7,8-dihydrobiopterin + L-tyrosine zwitterion  (intracellular)
   Genes: Cabther_A0770

23. L-serine hydro-lyase (adding indole; L-tryptophan-forming) (MNXR5140_i), EC 4.2.1.122, 4.2.1.20
   H2O + L-tryptophan zwitterion <-> indole + L-serine  (intracellular)
   Genes: Cabther_B0325 or Cabther_B0025 or MetaCyc_GHDQ_2598_MONOMER

24. Phosphoenolpyruvate:D-erythrose-4-phosphate C-(1-carboxyvinyl)transferase (phosphate hydrolysing, 2-carboxy-2-oxoethyl-forming) (MNXR1486_i), EC 2.5.1.54, 4.1.2.15
   H2O + D-erythrose 4-phosphate(2-) + phosphoenolpyruvate <-> 7-phospho-2-dehydro-3-deoxy-D-arabino-heptonate + phosphate  (intracellular)
   Genes: Cabther_A0993 or Cabther_B0179 or MetaCyc_GHDQ_2452_MONOMER or MetaCyc_GHDQ_993_MONOMER or MetaCyc_GHDQ_1189_MONOMER

25. 2-Dehydro-3-deoxy-D-arabino-heptonate 7-phosphate phosphate-lyase (cyclyzing) (MNXR1594_i), EC 4.2.3.4, 4.6.1.3
   (-)-3-dehydroquinate + phosphate <-> 7-phospho-2-dehydro-3-deoxy-D-arabino-heptonate  (intracellular)
   Genes: Cabther_A0060 or MetaCyc_GHDQ_60_MONOMER

26. N-(5-Phospho-D-ribosyl)anthranilate:pyrophosphate phosphoribosyl-transferase (MNXR55047_i), EC 2.4.2.18
   anthranilate + 5-phosphoribosyl diphosphate <-> diphosphate(3-) + N-(5-phosphonato-beta-D-ribosyl)anthranilate  (intracellular)
   Genes: Cabther_B0340 or MetaCyc_GHDQ_2450_MONOMER or MetaCyc_GHDQ_2613_MONOMER

27. N-(5-Phospho-beta-D-ribosyl)anthranilate ketol-isomerase (MNXR4422_i), EC 5.3.1.24
   N-(5-phosphonato-beta-D-ribosyl)anthranilate <-> 1-(2-carboxylatophenylamino)-1-deoxy-D-ribulose 5-phosphate(3-)  (intracellular)
   Genes: Cabther_A0901 or Cabther_A2127 or Cabther_B0609 or MetaCyc_GHDQ_2882_MONOMER or MetaCyc_GHDQ_2127_MONOMER

28. 3-Dehydroquinate hydro-lyase (MNXR55233_i), EC 4.2.1.10
   H2O + 3-Dehydroshikimate <-> (-)-3-dehydroquinate  (intracellular)
   Genes: Cabther_A2071 or MetaCyc_GHDQ_2071_MONOMER

Genes: Cabther_B0025, Cabther_B0325, MetaCyc_GHDQ_2598_MONOMER, Cabther_A2136, Cabther_A2164, Cabther_A0631, MetaCyc_GHDQ_785_MONOMER, MetaCyc_GHDQ_2136_MONOMER, Cabther_A0770, Cabther_A0993, Cabther_B0179, MetaCyc_GHDQ_2452_MONOMER, MetaCyc_GHDQ_993_MONOMER, MetaCyc_GHDQ_1189_MONOMER, Cabther_A0291, MetaCyc_GHDQ_291_MONOMER, MetaCyc_GHDQ_2298_MONOMER, Cabther_A0901, MetaCyc_GHDQ_901_MONOMER, Cabther_A2127, Cabther_B0609, MetaCyc_GHDQ_2882_MONOMER, MetaCyc_GHDQ_2127_MONOMER, Cabther_B0340, MetaCyc_GHDQ_2450_MONOMER, MetaCyc_GHDQ_2613_MONOMER, Cabther_B0177, Cabther_B0178, MetaCyc_GHDQ_2451_MONOMER, MetaCyc_GHDQ_1020_MONOMER, Cabther_A0412, MetaCyc_GHDQ_412_MONOMER, Cabther_A2148, MetaCyc_GHDQ_2148_MONOMER, Cabther_A0985, MetaCyc_GHDQ_985_MONOMER, Cabther_A0357, MetaCyc_GHDQ_357_MONOMER, Cabther_A2071, MetaCyc_GHDQ_2071_MONOMER, Cabther_A0060, MetaCyc_GHDQ_60_MONOMER